A KEGG organism pathway
Organism: Ustilaginoidea virens (Eukaryotes > Fungi > Ascomycetes > Sordariomycetes)
Projected from a reference pathway through KEGG orthologs, so not all of it need apply to this organism.
Only part of this genome's gene assignments is listed here. (part 5 of 8)

Further reactions:
  ent-Copalyl diphosphate <=> ent-Kaurene. ent-Copalyl diphosphate <=> ent-Kaurene + Diphosphate (R05092, EC 4.2.3.19). Catalysed by ent-copalyl diphosphate/ent-kaurene synthase: UV8b_06093.
  ent-Kaurene <=> Kaur-16-en-18-ol. ent-Kaurene + [Reduced NADPH---hemoprotein reductase] + Oxygen <=> Kaur-16-en-18-ol + [Oxidized NADPH---hemoprotein reductase] + H2O (R06291, EC 1.14.14.86). Catalysed by ent-kaurene oxidase: UV8b_06097 (66066874).
  Kaur-16-en-18-ol <=> Kaur-16-en-18-al. Kaur-16-en-18-ol + [Reduced NADPH---hemoprotein reductase] + Oxygen <=> Kaur-16-en-18-al + [Oxidized NADPH---hemoprotein reductase] + 2 H2O (R06292, EC 1.14.14.86). Catalysed by ent-kaurene oxidase: UV8b_06097.
  Kaur-16-en-18-al <=> Kaur-16-en-18-oic acid. Kaur-16-en-18-al + [Reduced NADPH---hemoprotein reductase] + Oxygen <=> Kaur-16-en-18-oic acid + [Oxidized NADPH---hemoprotein reductase] + H2O (R06293, EC 1.14.14.86). Catalysed by ent-kaurene oxidase: UV8b_06097.
  Dolichyl phosphate D-mannose + [Protein]-L-serine <=> (Man)1 (Ser/Thr)1. Dolichyl phosphate D-mannose + [Protein]-L-serine <=> Dolichyl phosphate + G13027 (R07620, EC 2.4.1.109). Catalysed by dolichyl-phosphate-mannose-protein mannosyltransferase: UV8b_01319 (66062097), UV8b_02987 (66063765), UV8b_05916 (66066693).
  5-Oxopentanoate <=> Glutarate. 5-Oxopentanoate + NAD+ + H2O <=> Glutarate + NADH + H+ (R02401, EC 1.2.1.20). Catalysed by succinate-semialdehyde dehydrogenase / glutarate-semialdehyde dehydrogenase: UV8b_02675.
  Glutaryl-CoA <=> Crotonoyl-CoA. Glutaryl-CoA + Electron-transferring flavoprotein <=> Crotonoyl-CoA + Reduced electron-transferring flavoprotein + CO2 (R02488, EC 1.3.8.6). Catalysed by glutaryl-CoA dehydrogenase: UV8b_05109 (66065887).
  alpha-D-Glucose 6-phosphate <=> beta-D-Glucose 6-phosphate (R02739, EC 5.1.3.15, 5.3.1.9). Catalysed by glucose-6-phosphate 1-epimerase: UV8b_06337 (66067114); glucose-6-phosphate isomerase: UV8b_01012.
  L-Glutamate <=> L-Glutamyl-tRNA(Glu). tRNA(Glu) + L-Glutamate + ATP <=> L-Glutamyl-tRNA(Glu) + Diphosphate + AMP (R05578, EC 6.1.1.17). Catalysed by glutamyl-tRNA synthetase: UV8b_06659 (66067436), UV8b_07893 (66068670).
  Malonyl-[acp] methyl ester <=> 3-Ketoglutaryl-[acp] methyl ester. Malonyl-[acp] methyl ester + Malonyl-[acyl-carrier protein] <=> 3-Ketoglutaryl-[acp] methyl ester + CO2 + Acyl-carrier protein (R10115, EC 2.3.1.179). Catalysed by 3-oxoacyl-[acyl-carrier-protein] synthase II: UV8b_02903.
  Glutaryl-[acp] methyl ester <=> 3-Ketopimeloyl-[acp] methyl ester. Glutaryl-[acp] methyl ester + Malonyl-[acyl-carrier protein] <=> 3-Ketopimeloyl-[acp] methyl ester + CO2 + Acyl-carrier protein (R10119, EC 2.3.1.179). Catalysed by 3-oxoacyl-[acyl-carrier-protein] synthase II: UV8b_02903.
  L-Xylulose <=> Xylitol. Xylitol + NADP+ <=> L-Xylulose + NADPH + H+ (R01904, EC 1.1.1.10). Catalysed by L-xylulose reductase: UV8b_05336 (66066113).
  Xylitol <=> D-Xylulose. Xylitol + NAD+ <=> D-Xylulose + NADH + H+ (R01896, EC 1.1.1.14). Catalysed by L-iditol 2-dehydrogenase: UV8b_05904 (66066681).
  D-Xylulose <=> D-Xylulose 5-phosphate. ATP + D-Xylulose <=> ADP + D-Xylulose 5-phosphate (R01639, EC 2.7.1.17). Catalysed by xylulokinase: UV8b_06502 (66067279).
  (GlcNAc)4 (Man)3 (Asn)1 <=> (GlcNAc)5 (Man)3 (Asn)1. UDP-N-acetyl-D-glucosamine + G00015 <=> UDP + G00019 (R05986, EC 2.4.1.144). Catalysed by beta-1,4-mannosyl-glycoprotein beta-1,4-N-acetylglucosaminyltransferase: UV8b_03263 (66064041).
  (GlcA)2 (GlcNAc)2 (S)2 <=> (GlcA)2 (GlcNAc)1 (S)2. G13038 + H2O <=> G13039 + N-Acetyl-D-glucosamine (R07816, EC 3.2.1.50). Catalysed by alpha-N-acetylglucosaminidase: UV8b_00070 (66060848).
  5-Carboxy-2-pentenoyl-CoA <=> (3S)-3-Hydroxyadipyl-CoA. 5-Carboxy-2-pentenoyl-CoA + H2O <=> (3S)-3-Hydroxyadipyl-CoA (R06942, EC 4.2.1.17). Catalysed by enoyl-CoA hydratase: UV8b_02862.
  2-Methylcitrate <=> (Z)-But-2-ene-1,2,3-tricarboxylate. 2-Methylcitrate <=> (Z)-But-2-ene-1,2,3-tricarboxylate + H2O (R04424, EC 4.2.1.79). Catalysed by 2-methylcitrate dehydratase: UV8b_04086 (66064864).
  (2S,3R)-3-Hydroxybutane-1,2,3-tricarboxylate <=> Succinate. (2S,3R)-3-Hydroxybutane-1,2,3-tricarboxylate <=> Pyruvate + Succinate (R00409, EC 4.1.3.30). Catalysed by isocitrate/methylisocitrate lyase: UV8b_01794, UV8b_04521; methylisocitrate lyase: UV8b_03382 (66064160).
  Oxaloacetate <=> L-Aspartate. L-Aspartate + 2-Oxoglutarate <=> Oxaloacetate + L-Glutamate (R00355, EC 2.6.1.1). Catalysed by aspartate aminotransferase, cytoplasmic: UV8b_04434; aspartate aminotransferase, mitochondrial: UV8b_00446.
  Pyruvate <=> L-Alanine. L-Alanine + 2-Oxoglutarate <=> Pyruvate + L-Glutamate (R00258, EC 2.6.1.2). Catalysed by alanine transaminase: UV8b_00512 (66061290).
  (6Z,9Z,12Z,15Z,18Z,21Z)-3-Oxotetracosahexaenoyl-CoA => (4Z,7Z,10Z,13Z,16Z,19Z)-Docosahexaenoyl-CoA. (4Z,7Z,10Z,13Z,16Z,19Z)-Docosahexaenoyl-CoA + Acetyl-CoA <=> CoA + (6Z,9Z,12Z,15Z,18Z,21Z)-3-Oxotetracosahexaenoyl-CoA (R07937, EC 2.3.1.16, 2.3.1.176). Catalysed by acetyl-CoA acyltransferase 1: UV8b_00621, UV8b_05651; sterol carrier protein 2: UV8b_00700.
  (6Z,9Z,12Z,15Z,18Z)-3-Oxotetracosapentaenoyl-CoA => (4Z,7Z,10Z,13Z,16Z)-Docosapentaenoyl-CoA. (4Z,7Z,10Z,13Z,16Z)-Docosapentaenoyl-CoA + Acetyl-CoA <=> CoA + (6Z,9Z,12Z,15Z,18Z)-3-Oxotetracosapentaenoyl-CoA (R07953, EC 2.3.1.16, 2.3.1.176). Catalysed by acetyl-CoA acyltransferase 1: UV8b_00621, UV8b_05651; sterol carrier protein 2: UV8b_00700.
  N-Acetyl-L-citrulline <=> L-Citrulline. N-Acetyl-L-citrulline + H2O <=> Acetate + L-Citrulline (R09107, EC 3.5.1.16). Catalysed by acetylornithine deacetylase: UV8b_02112.
  (+)-exo-beta-Bergamotene <=> 5-Dehydro-6-demethoxyfumagillol. (+)-exo-beta-Bergamotene + 2 [Reduced NADPH---hemoprotein reductase] + 3 Oxygen <=> 5-Dehydro-6-demethoxyfumagillol + 2 [Oxidized NADPH---hemoprotein reductase] + 3 H2O (R13117, EC 1.14.14.184). Catalysed by 5-dehydro-6-demethoxyfumagillol synthase: UV8b_04798 (66065576).
  Phosphoenolpyruvate + D-Erythrose 4-phosphate <=> 2-Dehydro-3-deoxy-D-arabino-heptonate 7-phosphate. Phosphoenolpyruvate + D-Erythrose 4-phosphate + H2O <=> 2-Dehydro-3-deoxy-D-arabino-heptonate 7-phosphate + Orthophosphate (R01826, EC 2.5.1.54). Catalysed by 3-deoxy-7-phosphoheptulonate synthase: UV8b_00795 (66061573), UV8b_01944 (66062722), UV8b_06336 (66067113).
  3-Dehydroquinate <=> 3-Dehydroshikimate. 3-Dehydroquinate <=> 3-Dehydroshikimate + H2O (R03084, EC 4.2.1.10). Catalysed by 3-dehydroquinate dehydratase I: UV8b_04715 (66065493).
  5-O-(1-Carboxyvinyl)-3-phosphoshikimate <=> Chorismate. 5-O-(1-Carboxyvinyl)-3-phosphoshikimate <=> Chorismate + Orthophosphate (R01714, EC 4.2.3.5). Catalysed by chorismate synthase: UV8b_06741 (66067518).
  Acetate <=> Acetyl phosphate. ATP + Acetate <=> ADP + Acetyl phosphate (R00315, EC 2.7.2.1). Catalysed by acetate kinase: UV8b_01243 (66062021).
  Acetate <=> Acetyl-CoA. ATP + Acetate + CoA <=> AMP + Diphosphate + Acetyl-CoA (R00235, EC 6.2.1.1). Catalysed by acetyl-CoA synthetase: UV8b_08076 (66068853).
  2-Oxo-3-hydroxy-4-phosphobutanoate <=> O-Phospho-4-hydroxy-L-threonine. O-Phospho-4-hydroxy-L-threonine + 2-Oxoglutarate <=> 2-Oxo-3-hydroxy-4-phosphobutanoate + L-Glutamate (R05085, EC 2.6.1.52). Catalysed by phosphoserine aminotransferase: UV8b_01704, UV8b_03189.
  Pyridoxine phosphate <=> Pyridoxal phosphate. Pyridoxine phosphate + Oxygen <=> Hydrogen peroxide + Pyridoxal phosphate (R00278, EC 1.4.3.5). Catalysed by pyridoxamine 5'-phosphate oxidase: UV8b_00900 (66061678), UV8b_06818 (66067595).
  L-Tryptophan <=> Tryptamine. L-Tryptophan <=> Tryptamine + CO2 (R00685, EC 4.1.1.105, 4.1.1.28). Catalysed by aromatic-L-amino-acid/L-tryptophan decarboxylase: UV8b_04917.
  17alpha-Hydroxyprogesterone <=> 5alpha-Pregnan-17alpha-ol-3,20-dione. 5alpha-Pregnan-17alpha-ol-3,20-dione + NADP+ <=> 17alpha-Hydroxyprogesterone + NADPH + H+ (R13215, EC 1.3.1.22). Catalysed by 3-oxo-5-alpha-steroid 4-dehydrogenase 1: UV8b_05976 (66066753).
  2-trans,6-trans-Farnesal <=> Farnesoic acid. 2-trans,6-trans-Farnesal + NAD+ + H2O <=> Farnesoic acid + NADH + H+ (R08146, EC 1.2.1.3). Catalysed by aldehyde dehydrogenase (NAD+): UV8b_03255, UV8b_03576, UV8b_06184, UV8b_06649.
  L-Threonine <=> 2-Oxobutanoate. L-Threonine <=> 2-Oxobutanoate + Ammonia (R00996, EC 4.3.1.19). Catalysed by threonine dehydratase: UV8b_01613, UV8b_07526; L-serine/L-threonine ammonia-lyase: UV8b_03069, UV8b_05893.
  (Gal)1 (GlcNAc)2 (S)1 <=> (Gal)1 (GlcNAc)1 (S)1. G13074 + H2O <=> G01391 + N-Acetyl-D-glucosamine (R07809, EC 3.2.1.52). Catalysed by hexosaminidase: UV8b_01484 (66062262).
  (Gal)1 (GlcNAc)2 (S)2 <=> (Gal)1 (GlcNAc)1 (S)1. G13073 + H2O <=> G01391 + N-Acetyl-D-glucosamine 6-sulfate (R07810, EC 3.2.1.52). Catalysed by hexosaminidase: UV8b_01484.
  L-Tyrosine <=> Tyramine. L-Tyrosine <=> Tyramine + CO2 (R00736, EC 4.1.1.28). Catalysed by aromatic-L-amino-acid/L-tryptophan decarboxylase: UV8b_04917.
  Ammonia <=> L-Glutamine. ATP + L-Glutamate + Ammonia <=> ADP + Orthophosphate + L-Glutamine (R00253, EC 6.3.1.2). Catalysed by glutamine synthetase: UV8b_01796 (66062574), UV8b_04548 (66065326).
  (2R)-3-Sulfolactate <=> 3-Sulfopyruvate. (2R)-3-Sulfolactate + NAD+ <=> 3-Sulfopyruvate + NADH + H+ (R07136, EC 1.1.1.37). Catalysed by malate dehydrogenase: UV8b_00602, UV8b_06308.
  O-Phospho-L-homoserine <=> L-Threonine. O-Phospho-L-homoserine + H2O <=> L-Threonine + Orthophosphate (R01466, EC 4.2.3.1). Catalysed by threonine synthase: UV8b_00739 (66061517).
  (GlcNAc)2 (Man)5 (Asn)1 => (GlcNAc)2 (Man)9 (Asn)1. GDP-D-mannose + G10694 <=> GDP + G01813 (R08599, EC 2.4.1.232). Catalysed by alpha 1,6-mannosyltransferase: UV8b_01893 (66062671).
  8-Amino-7-(carboxyamino)nonanoate <=> Dethiobiotin. 8-Amino-7-(carboxyamino)nonanoate + ATP <=> Dethiobiotin + ADP + Orthophosphate (R12934, EC 6.3.3.3). Catalysed by bifunctional dethiobiotin synthetase / spermidine---8-amino-7-oxononanoate transaminase: UV8b_00537.
  N-Acetyl-alpha-D-galactosamine 1-phosphate <=> UDP-N-acetyl-D-galactosamine. UTP + N-Acetyl-alpha-D-galactosamine 1-phosphate <=> Diphosphate + UDP-N-acetyl-D-galactosamine (R10183, EC 2.7.7.83). Catalysed by UDP-N-acetylglucosamine/UDP-N-acetylgalactosamine diphosphorylase: UV8b_02187.
  Testosterone <=> Dihydrotestosterone. Dihydrotestosterone + NADP+ <=> Testosterone + NADPH + H+ (R02497, EC 1.3.1.22). Catalysed by 3-oxo-5-alpha-steroid 4-dehydrogenase 1: UV8b_05976; 3-oxo-5-alpha-steroid 4-dehydrogenase 3 / polyprenol reductase: UV8b_02889 (66063667).
  1D-myo-Inositol 3-phosphate <=> myo-Inositol. 1D-myo-Inositol 3-phosphate + H2O <=> myo-Inositol + Orthophosphate (R01187, EC 3.1.3.25). Catalysed by myo-inositol-1(or 4)-monophosphatase: UV8b_00934 (66061712).
  Glycerone <=> Glycerone phosphate. ATP + Glycerone <=> ADP + Glycerone phosphate (R01011, EC 2.7.1.29). Catalysed by triose/dihydroxyacetone kinase / FAD-AMP lyase (cyclizing): UV8b_06932 (66067709).
  N4-Acetylaminobutanal <=> 4-Acetamidobutanoate. N4-Acetylaminobutanal + NAD+ + H2O <=> 4-Acetamidobutanoate + NADH + H+ (R05050, EC 1.2.1.3). Catalysed by aldehyde dehydrogenase (NAD+): UV8b_03255, UV8b_03576, UV8b_06184, UV8b_06649.
  5,10-Methylenetetrahydrofolate <=> 5,10-Methenyltetrahydrofolate. 5,10-Methylenetetrahydrofolate + NAD+ <=> 5,10-Methenyltetrahydrofolate + NADH (R01218, EC 1.5.1.15). Catalysed by methylenetetrahydrofolate dehydrogenase (NAD+): UV8b_02094 (66062872).
  5-Hydroxy-L-tryptophan <=> Serotonin. 5-Hydroxy-L-tryptophan <=> Serotonin + CO2 (R02701, EC 4.1.1.28). Catalysed by aromatic-L-amino-acid/L-tryptophan decarboxylase: UV8b_04917.
  (S)-Malate <=> Pyruvate + CO2. (S)-Malate + NADP+ <=> Pyruvate + CO2 + NADPH + H+ (R00216, EC 1.1.1.40). Catalysed by malate dehydrogenase (oxaloacetate-decarboxylating)(NADP+): UV8b_03808 (66064586).
  D-erythro-3-Methylmalate <=> 2-Oxobutanoate. 2-Oxobutanoate + CO2 + NADH + H+ <=> D-erythro-3-Methylmalate + NAD+ (R00994, EC 1.1.1.85). Catalysed by 3-isopropylmalate dehydrogenase: UV8b_03535.
  Catechol <=> cis,cis-Muconate. Catechol + Oxygen <=> cis,cis-Muconate (R00817, EC 1.13.11.1). Catalysed by catechol 1,2-dioxygenase: UV8b_05633 (66066410), UV8b_07105 (66067882).
  [Lipoyl-carrier protein E2]-N6-octanoyl-L-lysine <=> Enzyme N6-(dihydrolipoyl)lysine. [Lipoyl-carrier protein E2]-N6-octanoyl-L-lysine + [Fe-S] cluster scaffold protein carrying a [4Fe-4S]2+ cluster + 2 S-Adenosyl-L-methionine + 2 Reduced [2Fe-2S] ferredoxin + 8 H+ <=> Enzyme N6-(dihydrolipoyl)lysine + [Fe-S] cluster scaffold protein + 2 Hydrogen sulfide + 4 Fe2+ + 2 L-Methionine + 2 5'-Deoxyadenosine + 2 Oxidized [2Fe-2S] ferredoxin (R12423, EC 2.8.1.8). Catalysed by lipoyl synthase: UV8b_02309.
  2,5-Dioxopentanoate <=> 2-Oxoglutarate. 2,5-Dioxopentanoate + NADP+ + H2O <=> 2-Oxoglutarate + NADPH + H+ (R00264, EC 1.2.1.3). Catalysed by aldehyde dehydrogenase (NAD+): UV8b_03255, UV8b_03576, UV8b_06184, UV8b_06649.
  Guanine <=> Xanthine. Guanine + H2O <=> Xanthine + Ammonia (R01676, EC 3.5.4.3). Catalysed by guanine deaminase: UV8b_00044 (66060822), UV8b_00914 (66061692).
  5-(2-Hydroxyethyl)-4-methylthiazole <=> 4-Methyl-5-(2-phosphooxyethyl)thiazole. ATP + 5-(2-Hydroxyethyl)-4-methylthiazole <=> ADP + 4-Methyl-5-(2-phosphooxyethyl)thiazole (R04448, EC 2.7.1.50). Catalysed by thiamine-phosphate diphosphorylase / hydroxyethylthiazole kinase: UV8b_02838.
  4-Amino-5-hydroxymethyl-2-methylpyrimidine <=> 4-Amino-2-methyl-5-(phosphooxymethyl)pyrimidine. ATP + 4-Amino-5-hydroxymethyl-2-methylpyrimidine <=> ADP + 4-Amino-2-methyl-5-(phosphooxymethyl)pyrimidine (R03471, EC 2.7.1.49). Catalysed by hydroxymethylpyrimidine/phosphomethylpyrimidine kinase / thiaminase: UV8b_07887.
  4-Amino-5-hydroxymethyl-2-methylpyrimidine diphosphate + 4-Methyl-5-(2-phosphooxyethyl)thiazole <=> Thiamin monophosphate. 4-Amino-5-hydroxymethyl-2-methylpyrimidine diphosphate + 4-Methyl-5-(2-phosphooxyethyl)thiazole <=> Diphosphate + Thiamin monophosphate (R03223, EC 2.5.1.3). Catalysed by thiamine-phosphate diphosphorylase / hydroxyethylthiazole kinase: UV8b_02838.
  1D-myo-Inositol 1,3,4,6-tetrakisphosphate <=> 1D-myo-Inositol 1,3,4,5,6-pentakisphosphate. ATP + 1D-myo-Inositol 1,3,4,6-tetrakisphosphate <=> ADP + 1D-myo-Inositol 1,3,4,5,6-pentakisphosphate (R03478, EC 2.7.1.140). Catalysed by inositol-polyphosphate multikinase: UV8b_00988 (66061766).
  1D-myo-Inositol 1,3,4,5,6-pentakisphosphate <=> Phytic acid. Phytic acid + ADP <=> 1D-myo-Inositol 1,3,4,5,6-pentakisphosphate + ATP (R05202, EC 2.7.1.158). Catalysed by inositol-pentakisphosphate 2-kinase: UV8b_02763 (66063541).
  Phosphatidylserine <=> Phosphatidylethanolamine. Phosphatidylserine <=> Phosphatidylethanolamine + CO2 (R02055, EC 4.1.1.65). Catalysed by phosphatidylserine decarboxylase: UV8b_04146 (66064924), UV8b_04837 (66065615), UV8b_05482 (66066259).
  L-Arogenate <=> L-Phenylalanine. L-Arogenate <=> L-Phenylalanine + H2O + CO2 (R00691, EC 4.2.1.51). Catalysed by prephenate dehydratase: UV8b_06459.
  myo-Inositol <=> D-Glucuronate. myo-Inositol + Oxygen <=> D-Glucuronate + H2O (R01184, EC 1.13.99.1). Catalysed by inositol oxygenase: UV8b_00115 (66060893).
  O-Acetyl-L-serine + Hydrogen sulfide <=> L-Cysteine. O-Acetyl-L-serine + Hydrogen sulfide <=> L-Cysteine + Acetate (R00897, EC 2.5.1.47). Catalysed by cysteine synthase: UV8b_02860 (66063638), UV8b_05699 (66066476); O-acetylhomoserine/O-acetylserine sulfhydrylase: UV8b_01314 (66062092).
  N-Acylsphingosine <=> Glucosylceramide. UDP-glucose + N-Acylsphingosine <=> UDP + Glucosylceramide (R01497, EC 2.4.1.80). Catalysed by ceramide glucosyltransferase: UV8b_06636 (66067413).
  Betaine aldehyde <=> Betaine. Betaine aldehyde + NAD+ + H2O <=> Betaine + NADH + 2 H+ (R02565, EC 1.2.1.8). Catalysed by betaine-aldehyde dehydrogenase: UV8b_05298 (66066075).
  Betaine aldehyde <=> Betaine. Betaine aldehyde + NADP+ + H2O <=> Betaine + NADPH + 2 H+ (R02566, EC 1.2.1.8). Catalysed by betaine-aldehyde dehydrogenase: UV8b_05298.
  UDP-alpha-D-galactose <=> UDP-alpha-D-galactofuranose (R00505, EC 5.4.99.9). Catalysed by UDP-galactopyranose mutase: UV8b_08207 (66068984).
  Hexadecanoic acid <=> Palmitoyl-CoA. ATP + Hexadecanoic acid + CoA <=> AMP + Palmitoyl-CoA + Diphosphate (R01280, EC 6.2.1.3). Catalysed by long-chain-fatty-acid---CoA ligase: UV8b_01311 (66062089), UV8b_07159 (66067936).
  Ubiquinone + NADH + H+ => Ubiquinol + NAD+. Ubiquinone + NADH + H+ + 4 H+ <=> Ubiquinol + NAD+ + 4 H+ (R11945, EC 7.1.1.2). Catalysed by NADH dehydrogenase (ubiquinone) Fe-S protein 1: UV8b_08136 (66068913); NADH dehydrogenase (ubiquinone) Fe-S protein 2: UV8b_02057 (66062835); NADH dehydrogenase (ubiquinone) Fe-S protein 3: UV8b_00664 (66061442); NADH dehydrogenase (ubiquinone) Fe-S protein 7: UV8b_04845 (66065623); NADH dehydrogenase (ubiquinone) Fe-S protein 8: UV8b_07716 (66068493); NADH dehydrogenase (ubiquinone) flavoprotein 1: UV8b_00653 (66061431); NADH dehydrogenase (ubiquinone) flavoprotein 2: UV8b_00131 (66060909).
  Ubiquinone + Succinate <=> Ubiquinol + Fumarate (R13223, EC 1.3.5.1). Catalysed by succinate dehydrogenase (ubiquinone) flavoprotein subunit: UV8b_03989; succinate dehydrogenase (ubiquinone) iron-sulfur subunit: UV8b_06611.
  D-Ribose 5-phosphate <=> 5-Phospho-alpha-D-ribose 1-diphosphate. ATP + D-Ribose 5-phosphate <=> AMP + 5-Phospho-alpha-D-ribose 1-diphosphate (R01049, EC 2.7.6.1). Catalysed by ribose-phosphate pyrophosphokinase: UV8b_00470 (66061248), UV8b_00728 (66061506), UV8b_06222 (66066999).
  (Glc)3 (GlcNAc)2 (Man)9 (PP-Dol)1 + Protein asparagine <=> Dolichyl diphosphate + (Glc)3 (GlcNAc)2 (Man)9 (Asn)1. Protein asparagine + G00008 <=> Dolichyl diphosphate + G00009 (R05976, EC 2.4.99.18). Catalysed by dolichyl-diphosphooligosaccharide---protein glycosyltransferase subunit 4: UV8b_00735 (66061513); dolichyl-diphosphooligosaccharide---protein glycosyltransferase: UV8b_02106 (66062884); dolichyl-diphosphooligosaccharide---protein glycosyltransferase subunit 1 (ribophorin I): UV8b_01924 (66062702); dolichyl-diphosphooligosaccharide---protein glycosyltransferase subunit 2 (ribophorin II): UV8b_01698 (66062476); dolichyl-diphosphooligosaccharide---protein glycosyltransferase subunit DAD1/OST2: UV8b_01987 (66062765); dolichyl-diphosphooligosaccharide---protein glycosyltransferase subunit 3/6: UV8b_04689 (66065467); dolichyl-diphosphooligosaccharide---protein glycosyltransferase subunit DDOST/WBP1: UV8b_01824 (66062602).
  D-Ribose 5-phosphate + D-Glyceraldehyde 3-phosphate + L-Glutamine <=> Pyridoxal phosphate. D-Ribose 5-phosphate + D-Glyceraldehyde 3-phosphate + L-Glutamine <=> Pyridoxal phosphate + L-Glutamate + 3 H2O + Orthophosphate (R10089, EC 4.3.3.6). Catalysed by pyridoxal 5'-phosphate synthase pdxS subunit: UV8b_04221 (66064999); pyridoxal 5'-phosphate synthase pdxT subunit: UV8b_04222 (66065000).
  2-Oxoadipate <=> Glutaryl-CoA. 2-Oxoadipate + CoA + NAD+ <=> Glutaryl-CoA + CO2 + NADH + H+ (R01933, EC 1.2.1.-). Catalysed by dihydrolipoyl dehydrogenase: UV8b_03058; 2-oxoglutarate dehydrogenase E2 component (dihydrolipoamide succinyltransferase): UV8b_06350.
  3-Dehydroshikimate <=> 3,4-Dihydroxybenzoate. 3-Dehydroshikimate <=> 3,4-Dihydroxybenzoate + H2O (R01627, EC 4.2.1.118). Catalysed by 3-dehydroshikimate dehydratase: UV8b_03988 (66064766).
  Malonyl-[acyl-carrier protein] + Hexadecanoyl-[acp] <=> 3-Oxostearoyl-[acp]. Hexadecanoyl-[acp] + Malonyl-[acyl-carrier protein] <=> 3-Oxostearoyl-[acp] + Acyl-carrier protein + CO2 (R07762, EC 2.3.1.179, 2.3.1.199). Catalysed by 3-oxoacyl-[acyl-carrier-protein] synthase II: UV8b_02903; fatty acid elongase 3: UV8b_02740 (66063518).
  Octanoic acid <=> [Lipoyl-carrier protein E2]-N6-octanoyl-L-lysine. ATP + Octanoic acid + Lipoyl-carrier protein E2 <=> [Lipoyl-carrier protein E2]-N6-octanoyl-L-lysine + AMP + Diphosphate (R12429, EC 6.3.1.20). Catalysed by lipoate---protein ligase: UV8b_05578 (66066355).
  Hexadecanoic acid <=> Palmitoyl-CoA. Palmitoyl-CoA + H2O <=> CoA + Hexadecanoic acid (R01274, EC 3.1.2.22). Catalysed by palmitoyl-protein thioesterase: UV8b_01053 (66061831).
  Palmitoyl-CoA + Retinol <=> CoA + Retinyl palmitate (R02367, EC 2.3.1.76). Catalysed by diacylglycerol O-acyltransferase 1: UV8b_03513.
  Retinol <=> Retinal. Retinol + NAD+ <=> Retinal + NADH + H+ (R02124, EC 1.1.1.1). Catalysed by S-(hydroxymethyl)glutathione dehydrogenase / alcohol dehydrogenase: UV8b_00364 (66061142).
  Links Retinol and Retinyl ester. Acyl-CoA + Retinol <=> CoA + Retinyl ester (R02366, EC 2.3.1.76). Catalysed by diacylglycerol O-acyltransferase 1: UV8b_03513.
  11-cis-Retinol <=> 11-cis-Retinyl palmitate. Palmitoyl-CoA + 11-cis-Retinol <=> CoA + 11-cis-Retinyl palmitate (R08381, EC 2.3.1.76). Catalysed by diacylglycerol O-acyltransferase 1: UV8b_03513.
  CoA <=> Acyl-carrier protein. CoA + Apo-[acyl-carrier protein] <=> Adenosine 3',5'-bisphosphate + Acyl-carrier protein (R01625, EC 2.7.8.7, 2.7.8.-). Catalysed by holo-[acyl-carrier protein] synthase: UV8b_04246 (66065024); 4'-phosphopantetheinyl transferase: UV8b_02146 (66062924).
  Hexadecanoyl-[acp] <=> Palmitoyl-CoA. Hexadecanoyl-[acp] + CoA <=> Palmitoyl-CoA + Acyl-carrier protein (R10700, EC 2.3.1.86). Catalysed by fatty acid synthase subunit beta, fungi type: UV8b_00913.
  Malonyl-CoA <=> Very-long-chain 3-oxoacyl-CoA. Very-long-chain acyl-CoA + Malonyl-CoA <=> Very-long-chain 3-oxoacyl-CoA + CO2 + CoA (R10825, EC 2.3.1.199). Catalysed by fatty acid elongase 3: UV8b_02740.
  Acetoacetyl-CoA <=> Acetoacetate. Succinyl-CoA + Acetoacetate <=> Succinate + Acetoacetyl-CoA (R00410, EC 2.8.3.5). Catalysed by 3-oxoacid CoA-transferase: UV8b_01424 (66062202).
  Acetoacetyl-CoA <=> Acetoacetate. ATP + Acetoacetate + CoA <=> AMP + Diphosphate + Acetoacetyl-CoA (R01357, EC 6.2.1.16). Catalysed by acetoacetyl-CoA synthetase: UV8b_06639 (66067416), UV8b_07864 (66068641).
  Episterol <=> 5,7,24(28)-Ergostatrienol. Episterol + 2 Ferrocytochrome b5 + Oxygen + 2 H+ <=> 5,7,24(28)-Ergostatrienol + 2 Ferricytochrome b5 + 2 H2O (R07505). Catalysed by Delta7-sterol 5-desaturase: UV8b_06311, UV8b_08216.
  24-Methylenecholesterol <=> 24-epi-Campesterol. 24-Methylenecholesterol + NADPH + H+ <=> 24-epi-Campesterol + NADP+ (R11096, EC 1.3.1.-). Catalysed by Delta24-sterol reductase: UV8b_06191.
  Carnosine <=> beta-Alanyl-N(pi)-methyl-L-histidine. S-Adenosyl-L-methionine + Carnosine <=> S-Adenosyl-L-homocysteine + beta-Alanyl-N(pi)-methyl-L-histidine (R02144, EC 2.1.1.22). Catalysed by carnosine N-methyltransferase: UV8b_05958 (66066735).
  3-Oxopropanoate <=> beta-Alanine. beta-Alanine + 2-Oxoglutarate <=> 3-Oxopropanoate + L-Glutamate (R00908, EC 2.6.1.19). Catalysed by 4-aminobutyrate aminotransferase / (S)-3-amino-2-methylpropionate transaminase: UV8b_06551.
  Methylmalonate <=> (R)-Methylmalonyl-CoA. Methylmalonate + CoA + ATP <=> (R)-Methylmalonyl-CoA + AMP + Diphosphate (R03383, EC 6.2.1.-). Catalysed by malonyl-CoA/methylmalonyl-CoA synthetase: UV8b_01145 (66061923), UV8b_01604 (66062382).
  Propanoyl-CoA <=> 2-Methylacetoacetyl-CoA. Propanoyl-CoA + Acetyl-CoA <=> CoA + 2-Methylacetoacetyl-CoA (R00927, EC 2.3.1.16). Catalysed by acetyl-CoA acyltransferase 1: UV8b_00621, UV8b_05651.
  Propanoyl-CoA <=> Enzyme N6-(S-propyldihydrolipoyl)lysine. Propanoyl-CoA + Enzyme N6-(dihydrolipoyl)lysine <=> CoA + Enzyme N6-(S-propyldihydrolipoyl)lysine (R10998, EC 2.3.1.168). Catalysed by 2-oxoisovalerate dehydrogenase E2 component (dihydrolipoyl transacylase): UV8b_02627.
  2,5-Dichloro-4-oxohex-2-enedioate <=> 2,5-Dichloro-carboxymethylenebut-2-en-4-olide. 2,5-Dichloro-carboxymethylenebut-2-en-4-olide + H2O <=> 2,5-Dichloro-4-oxohex-2-enedioate (R06835, EC 3.1.1.45). Catalysed by carboxymethylenebutenolidase: UV8b_08272 (66069049).
  L-Glutamate <=> L-Glutamine. L-Glutamine + H2O <=> L-Glutamate + Ammonia (R00256, EC 6.3.5.5). Catalysed by carbamoyl-phosphate synthase large subunit: UV8b_02450; carbamoyl-phosphate synthase small subunit: UV8b_04923; carbamoyl-phosphate synthase / aspartate carbamoyltransferase: UV8b_06817.
  2-Oxoglutaramate <=> 2-Oxoglutarate. 2-Oxoglutaramate + H2O <=> 2-Oxoglutarate + Ammonia (R00269, EC 3.5.1.3). Catalysed by omega-amidase: UV8b_04649 (66065427).
  2-Oxoglutarate <=> L-Glutamate. 2 L-Glutamate + NAD+ <=> L-Glutamine + 2-Oxoglutarate + NADH + H+ (R00093, EC 1.4.1.14). Catalysed by glutamate synthase (NADH): UV8b_01337 (66062115).
  2-Oxoglutarate <=> L-Glutamate. L-Glutamate + NAD+ + H2O <=> 2-Oxoglutarate + Ammonia + NADH + H+ (R00243, EC 1.4.1.2). Catalysed by glutamate dehydrogenase: UV8b_07879 (66068656).
  Glycine + 2-Oxoglutarate <=> Glyoxylate + L-Glutamate. Glycine + H2O + Oxygen <=> Glyoxylate + Ammonia + Hydrogen peroxide (R00366, EC 1.4.3.3). Catalysed by D-amino-acid oxidase: UV8b_04468 (66065246).
  Glyoxylate <=> (4R)-4-Hydroxy-2-oxoglutarate. (4R)-4-Hydroxy-2-oxoglutarate <=> Pyruvate + Glyoxylate (R00471, EC 4.1.3.16). Catalysed by 4-hydroxy-2-oxoglutarate aldolase: UV8b_07637 (66068414), UV8b_07692 (66068469).
  (4R)-4-Hydroxy-2-oxoglutarate <=> L-erythro-4-Hydroxyglutamate. L-erythro-4-Hydroxyglutamate + 2-Oxoglutarate <=> (4R)-4-Hydroxy-2-oxoglutarate + L-Glutamate (R05052, EC 2.6.1.1). Catalysed by aspartate aminotransferase, cytoplasmic: UV8b_04434; aspartate aminotransferase, mitochondrial: UV8b_00446.
  L-Serine + Glyoxylate <=> Glycine + Hydroxypyruvate. L-Serine + Pyruvate <=> Hydroxypyruvate + L-Alanine (R00585, EC 2.6.1.51). Catalysed by alanine-glyoxylate transaminase / serine-glyoxylate transaminase / serine-pyruvate transaminase: UV8b_00770.
  Pyridoxine <=> Pyridoxine phosphate. ATP + Pyridoxine <=> ADP + Pyridoxine phosphate (R01909, EC 2.7.1.35). Catalysed by pyridoxine kinase: UV8b_02581 (66063359).
  Glycine <=> L-Threonine. L-Threonine <=> Glycine + Acetaldehyde (R00751, EC 4.1.2.48). Catalysed by threonine aldolase: UV8b_00244 (66061022), UV8b_06713 (66067490).
  alpha-Aminopropiononitrile <=> Alanine. alpha-Aminopropiononitrile + 2 H2O <=> Alanine + Ammonia (R03542, EC 3.5.5.1). Catalysed by nitrilase: UV8b_06005 (66066782).
  gamma-Amino-gamma-cyanobutanoate <=> Glutamate. gamma-Amino-gamma-cyanobutanoate + 2 H2O <=> Glutamate + Ammonia (R01887, EC 3.5.5.1). Catalysed by nitrilase: UV8b_06005.
  Pyruvate <=> (S)-Lactate. (S)-Lactate + 2 Ferricytochrome c <=> Pyruvate + 2 Ferrocytochrome c + 2 H+ (R00196, EC 1.1.2.3). Catalysed by L-lactate dehydrogenase (cytochrome): UV8b_00922 (66061700), UV8b_03193 (66063971).
  Acetate <=> Acetyl adenylate. ATP + Acetate <=> Diphosphate + Acetyl adenylate (R00316, EC 6.2.1.1). Catalysed by acetyl-CoA synthetase: UV8b_08076.
  Acetyl adenylate <=> Acetyl-CoA. Acetyl adenylate + CoA <=> AMP + Acetyl-CoA (R00236, EC 6.2.1.1). Catalysed by acetyl-CoA synthetase: UV8b_08076.
  Acetaldehyde <=> Acetate. Acetaldehyde + NAD+ + H2O <=> Acetate + NADH + H+ (R00710, EC 1.2.1.3). Catalysed by aldehyde dehydrogenase (NAD+): UV8b_03255, UV8b_03576, UV8b_06184, UV8b_06649.
  Pyruvate <=> (R)-Lactate. (R)-Lactate + 2 Ferricytochrome c <=> Pyruvate + 2 Ferrocytochrome c + 2 H+ (R00197, EC 1.1.2.4). Catalysed by D-lactate dehydrogenase (cytochrome): UV8b_02363 (66063141), UV8b_02998 (66063776).
  Acetyl phosphate <=> Acetate. Acetyl phosphate + H2O <=> Acetate + Orthophosphate (R00317, EC 3.6.1.7). Catalysed by acylphosphatase: UV8b_02960 (66063738).
  Pyruvate <=> Acetyl-CoA. Pyruvate + CoA + NAD+ <=> Acetyl-CoA + CO2 + NADH + H+ (R00209, EC 1.2.1.104). Catalysed by pyruvate dehydrogenase E1 component subunit alpha: UV8b_06430 (66067207); pyruvate dehydrogenase E1 component subunit beta: UV8b_05853 (66066630); dihydrolipoyl dehydrogenase: UV8b_03058; pyruvate dehydrogenase E2 component (dihydrolipoyllysine-residue acetyltransferase): UV8b_00197 (66060975).
  Pyruvate <=> (R)-Lactate. (R)-Lactate + NAD+ <=> Pyruvate + NADH + H+ (R00704, EC 1.1.1.28). Catalysed by D-lactate dehydrogenase: UV8b_03595 (66064373).
  Pyruvate <=> L-Cysteine. L-Cysteine + H2O <=> Hydrogen sulfide + Pyruvate + Ammonia (R00782, EC 4.4.1.13). Catalysed by cysteine-S-conjugate beta-lyase: UV8b_05056.
  L-Cystine <=> Thiocysteine. L-Cystine + H2O <=> Pyruvate + Ammonia + Thiocysteine (R02408, EC 4.4.1.13). Catalysed by cysteine-S-conjugate beta-lyase: UV8b_05056.
  L-Cysteate <=> 3-Sulfopyruvate. L-Cysteate + 2-Oxoglutarate <=> 3-Sulfopyruvate + L-Glutamate (R02433, EC 2.6.1.1). Catalysed by aspartate aminotransferase, cytoplasmic: UV8b_04434; aspartate aminotransferase, mitochondrial: UV8b_00446.
  Pyruvate <=> Mercaptopyruvate. Mercaptopyruvate + Thioredoxin <=> Hydrogen sulfide + Pyruvate + Thioredoxin disulfide (R03105, EC 2.8.1.2). Catalysed by thiosulfate/3-mercaptopyruvate sulfurtransferase: UV8b_05471 (66066248).
  3-Sulfinylpyruvate <=> 3-Sulfino-L-alanine. 3-Sulfino-L-alanine + 2-Oxoglutarate <=> 3-Sulfinylpyruvate + L-Glutamate (R02619, EC 2.6.1.1). Catalysed by aspartate aminotransferase, cytoplasmic: UV8b_04434; aspartate aminotransferase, mitochondrial: UV8b_00446.
  3-Sulfino-L-alanine <=> L-Cysteine. L-Cysteine + Oxygen <=> 3-Sulfino-L-alanine (R00893, EC 1.13.11.20). Catalysed by cysteine dioxygenase: UV8b_06796 (66067573).
  L-Cysteine + [Enzyme]-cysteine <=> [Enzyme]-S-sulfanylcysteine. [Enzyme]-cysteine + L-Cysteine <=> [Enzyme]-S-sulfanylcysteine + L-Alanine (R07460, EC 2.8.1.7). Catalysed by cysteine desulfurase: UV8b_04546 (66065324).
  3-Sulfino-L-alanine <=> Hypotaurine. 3-Sulfino-L-alanine <=> Hypotaurine + CO2 (R02466, EC 4.1.1.15). Catalysed by glutamate decarboxylase: UV8b_05401, UV8b_06120.
  Taurine <=> L-Cysteate. L-Cysteate <=> Taurine + CO2 (R01682, EC 4.1.1.15). Catalysed by glutamate decarboxylase: UV8b_05401, UV8b_06120.
  Pyruvate <=> (R)-Lactate. Pyruvate + (R)-2-Hydroxyglutarate <=> (R)-Lactate + 2-Oxoglutarate (R11593, EC 1.1.99.40). Catalysed by (R)-2-hydroxyglutarate---pyruvate transhydrogenase: UV8b_02856 (66063634).
  Mercaptopyruvate <=> L-Cysteine. L-Cysteine + 2-Oxoglutarate <=> Mercaptopyruvate + Glutamate (R00896, EC 2.6.1.1). Catalysed by aspartate aminotransferase, cytoplasmic: UV8b_04434; aspartate aminotransferase, mitochondrial: UV8b_00446.
  Phosphoenolpyruvate <=> Pyruvate. Nucleoside triphosphate + Pyruvate <=> NDP + Phosphoenolpyruvate (R02320, EC 2.7.1.40). Catalysed by pyruvate kinase: UV8b_03224.
  Oxaloacetate <=> L-Aspartate. L-Aspartate + H2O + Oxygen <=> Oxaloacetate + Ammonia + Hydrogen peroxide (R00357, EC 1.4.3.2). Catalysed by L-amino-acid oxidase: UV8b_05824.
  2-Oxoglutarate <=> Succinyl-CoA. 2-Oxoglutarate + CoA + NAD+ <=> Succinyl-CoA + CO2 + NADH + H+ (R08549, EC 1.2.1.105). Catalysed by 2-oxoglutarate dehydrogenase E1 component: UV8b_05049; dihydrolipoyl dehydrogenase: UV8b_03058; 2-oxoglutarate dehydrogenase E2 component (dihydrolipoamide succinyltransferase): UV8b_06350.
  trans,trans-Farnesyl diphosphate <=> Squalene. 2 trans,trans-Farnesyl diphosphate + NADPH + H+ <=> Squalene + 2 Diphosphate + NADP+ (R06223, EC 2.5.1.21). Catalysed by farnesyl-diphosphate farnesyltransferase: UV8b_01680.
  Lanosterol <=> 4,4-Dimethyl-5alpha-cholesta-8,14,24-trien-3beta-ol. Lanosterol + 6 Reduced ferredoxin + 6 H+ + 3 Oxygen <=> 4,4-Dimethyl-5alpha-cholesta-8,14,24-trien-3beta-ol + Formate + 6 Oxidized ferredoxin + 4 H2O (R12323, EC 1.14.15.36). Catalysed by sterol 14alpha-demethylase: UV8b_02646.
  Zymosterol <=> 5alpha-Cholesta-7,24-dien-3beta-ol (R04804, EC 5.3.3.5). Catalysed by cholestenol Delta-isomerase: UV8b_06098, UV8b_06482.
  Desmosterol <=> Cholesterol. Cholesterol + NADP+ <=> Desmosterol + H+ + NADPH (R01457, EC 1.3.1.72). Catalysed by Delta24-sterol reductase: UV8b_06191.
  7-Dehydrodesmosterol <=> 7-Dehydrocholesterol. 7-Dehydrodesmosterol + NADPH + H+ <=> 7-Dehydrocholesterol + NADP+ (R07507, EC 1.3.1.72). Catalysed by Delta24-sterol reductase: UV8b_06191.
  Succinate semialdehyde <=> 2,4-Dihydroxyhept-2-enedioate. Succinate semialdehyde + Pyruvate <=> 2,4-Dihydroxyhept-2-enedioate (R01647, EC 4.1.2.52). Catalysed by 4-hydroxy-2-oxoheptanedioate aldolase: UV8b_02453 (66063231).
  Lathosterol <=> 5alpha-Cholesta-7,24-dien-3beta-ol. Lathosterol + NADP+ <=> 5alpha-Cholesta-7,24-dien-3beta-ol + NADPH + H+ (R05703, EC 1.3.1.72). Catalysed by Delta24-sterol reductase: UV8b_06191.

This pathway is Metabolic pathways - Ustilaginoidea virens.
KEGG pathway uvi01100
